One subsystem of AGORA 1.03 Ruminococcus sp. 5_1_39BFAA, a genome-scale metabolic model of Ruminococcus sp. 5_1_39BFAA: 117 reactions and 121 genes.

1. Acetaldehyde Reversible Transport
   acetaldehyde [extracellular space] <=> acetaldehyde [cytosol]

2. Acetate Reversible Transport via Proton Symport
   acetate [extracellular space] + H+ [extracellular space] <=> acetate [cytosol] + H+ [cytosol]

3. Adenosylcobalamin transport via ABC system
   Adenosylcobalamin [extracellular space] + ATP [cytosol] + H2O [cytosol] => Adenosylcobalamin [cytosol] + ADP [cytosol] + H+ [cytosol] + phosphate [cytosol]
   Genes: (457412.4.peg.1944 and 457412.4.peg.1945 and 457412.4.peg.1946) or (457412.4.peg.218 and 457412.4.peg.219 and 457412.4.peg.220)

4. L-alanyl-L-aspartate transport via ABC system
   L-alanyl-L-aspartate [extracellular space] + ATP [cytosol] + H2O [cytosol] => ADP [cytosol] + L-alanyl-L-aspartate [cytosol] + H+ [cytosol] + phosphate [cytosol]
   Genes: (457412.4.peg.2191 and 457412.4.peg.2195 and 457412.4.peg.2196) or (457412.4.peg.2493 and 457412.4.peg.2495 and 457412.4.peg.2496) or (457412.4.peg.2744 and 457412.4.peg.2748) or (457412.4.peg.3115 and 457412.4.peg.3117 and 457412.4.peg.3118 and 457412.4.peg.3119)

5. L-alanyl-L-glutamine transport via ABC system
   L-alanyl-L-glutamine [extracellular space] + ATP [cytosol] + H2O [cytosol] => ADP [cytosol] + L-alanyl-L-glutamine [cytosol] + H+ [cytosol] + phosphate [cytosol]
   Genes: (457412.4.peg.2191 and 457412.4.peg.2195 and 457412.4.peg.2196) or (457412.4.peg.2493 and 457412.4.peg.2495 and 457412.4.peg.2496) or (457412.4.peg.2744 and 457412.4.peg.2748) or (457412.4.peg.3115 and 457412.4.peg.3117 and 457412.4.peg.3118 and 457412.4.peg.3119)

6. L-alanyl-L-glutamate transport via ABC system
   L-alanyl-L-glutamate [extracellular space] + ATP [cytosol] + H2O [cytosol] => ADP [cytosol] + L-alanyl-L-glutamate [cytosol] + H+ [cytosol] + phosphate [cytosol]
   Genes: (457412.4.peg.2191 and 457412.4.peg.2195 and 457412.4.peg.2196) or (457412.4.peg.2493 and 457412.4.peg.2495 and 457412.4.peg.2496) or (457412.4.peg.2744 and 457412.4.peg.2748) or (457412.4.peg.3115 and 457412.4.peg.3117 and 457412.4.peg.3118 and 457412.4.peg.3119)

7. L-alanylglycine transport via ABC system
   L-alanylglycine [extracellular space] + ATP [cytosol] + H2O [cytosol] => ADP [cytosol] + L-alanylglycine [cytosol] + H+ [cytosol] + phosphate [cytosol]
   Genes: (457412.4.peg.2191 and 457412.4.peg.2195 and 457412.4.peg.2196) or (457412.4.peg.2493 and 457412.4.peg.2495 and 457412.4.peg.2496) or (457412.4.peg.2744 and 457412.4.peg.2748) or (457412.4.peg.3115 and 457412.4.peg.3117 and 457412.4.peg.3118 and 457412.4.peg.3119)

8. L-alanyl-L-histidine transport via ABC system
   L-alanyl-L-histidine [extracellular space] + ATP [cytosol] + H2O [cytosol] => ADP [cytosol] + L-alanyl-L-histidine [cytosol] + H+ [cytosol] + phosphate [cytosol]
   Genes: (457412.4.peg.2191 and 457412.4.peg.2195 and 457412.4.peg.2196) or (457412.4.peg.2493 and 457412.4.peg.2495 and 457412.4.peg.2496) or (457412.4.peg.2744 and 457412.4.peg.2748) or (457412.4.peg.3115 and 457412.4.peg.3117 and 457412.4.peg.3118 and 457412.4.peg.3119)

9. L-alanyl-L-leucine transport via ABC system
   L-alanyl-L-leucine [extracellular space] + ATP [cytosol] + H2O [cytosol] => ADP [cytosol] + L-alanyl-L-leucine [cytosol] + H+ [cytosol] + phosphate [cytosol]
   Genes: (457412.4.peg.2191 and 457412.4.peg.2195 and 457412.4.peg.2196) or (457412.4.peg.2493 and 457412.4.peg.2495 and 457412.4.peg.2496) or (457412.4.peg.2744 and 457412.4.peg.2748) or (457412.4.peg.3115 and 457412.4.peg.3117 and 457412.4.peg.3118 and 457412.4.peg.3119)

10. L-alanyl-L-threonine transport via ABC system
   L-alanyl-L-threonine [extracellular space] + ATP [cytosol] + H2O [cytosol] => ADP [cytosol] + L-alanyl-L-threonine [cytosol] + H+ [cytosol] + phosphate [cytosol]
   Genes: (457412.4.peg.2191 and 457412.4.peg.2195 and 457412.4.peg.2196) or (457412.4.peg.2493 and 457412.4.peg.2495 and 457412.4.peg.2496) or (457412.4.peg.2744 and 457412.4.peg.2748) or (457412.4.peg.3115 and 457412.4.peg.3117 and 457412.4.peg.3118 and 457412.4.peg.3119)

11. L-Alanine Reversible Transport via Proton Symport
   L-alanine [extracellular space] + H+ [extracellular space] <=> L-alanine [cytosol] + H+ [cytosol]

12. arbutin transport via PEP:Pyr PTS
   Arbutin [extracellular space] + Phosphoenolpyruvate [cytosol] => Arbutin 6-phosphate [cytosol] + pyruvate [cytosol]
   Genes: (457412.4.peg.1346 and 457412.4.peg.1347 and 457412.4.peg.1743) or (457412.4.peg.1346 and 457412.4.peg.1347 and 457412.4.peg.1743 and 457412.4.peg.201 and 457412.4.peg.2079 and 457412.4.peg.399 and 457412.4.peg.400) or (457412.4.peg.1346 and 457412.4.peg.1347 and 457412.4.peg.1743 and 457412.4.peg.2079 and 457412.4.peg.299 and 457412.4.peg.399) or (457412.4.peg.1347 and 457412.4.peg.1743 and 457412.4.peg.2079) or (457412.4.peg.1743 and 457412.4.peg.201 and 457412.4.peg.2079) or (457412.4.peg.1743 and 457412.4.peg.201 and 457412.4.peg.299) or (457412.4.peg.1743 and 457412.4.peg.2079) or (457412.4.peg.1743 and 457412.4.peg.2079 and 457412.4.peg.299) or (457412.4.peg.1743 and 457412.4.peg.299 and 457412.4.peg.399 and 457412.4.peg.400)

13. L-arabinose transport via ABC system, EC 3.6.3.17
   L-arabinose [extracellular space] + ATP [cytosol] + H2O [cytosol] => ADP [cytosol] + L-arabinose [cytosol] + H+ [cytosol] + phosphate [cytosol]
   Genes: 457412.4.peg.1464 or (457412.4.peg.1752 and 457412.4.peg.2378) or 457412.4.peg.1788 or (457412.4.peg.2018 and 457412.4.peg.2020) or 457412.4.peg.2042 or (457412.4.peg.2365 and 457412.4.peg.2366 and 457412.4.peg.2367) or 457412.4.peg.3365 or (457412.4.peg.993 and 457412.4.peg.994 and 457412.4.peg.995)

14. L-asparagine reversible transport via proton symport
   L-asparagine [extracellular space] + H+ [extracellular space] <=> L-asparagine [cytosol] + H+ [cytosol]

15. L-aspartate reversible transport via proton symport
   L-aspartate(1-) [extracellular space] + H+ [extracellular space] <=> L-aspartate(1-) [cytosol] + H+ [cytosol]

16. Transport of (R)-3-hydroxybutanoate [extraorganism-cytosol](passive)
   (R)-3-hydroxybutyrate [extracellular space] <=> (R)-3-hydroxybutyrate [cytosol]
   Genes: 457412.4.peg.2215

17. Biotin transport via ABC system
   ATP [cytosol] + Biotin [extracellular space] + H2O [cytosol] => ADP [cytosol] + Biotin [cytosol] + H+ [cytosol] + phosphate [cytosol]
   Genes: 457412.4.peg.2247 or 457412.4.peg.3404

18. butanesulfonate transport via ABC system
   ATP [cytosol] + butanesulfonate [extracellular space] + H2O [cytosol] => ADP [cytosol] + butanesulfonate [cytosol] + H+ [cytosol] + phosphate [cytosol]
   Genes: 457412.4.peg.485 or 457412.4.peg.566

19. calcium transport via ABC system, EC 3.6.3, 3.6.3.8
   ATP [cytosol] + calcium(2+) [extracellular space] + H2O [cytosol] => ADP [cytosol] + calcium(2+) [cytosol] + H+ [cytosol] + phosphate [cytosol]

20. Cob(1)alamin transport via ABC system, EC 3.6.3.33
   ATP [cytosol] + Cob(I)alamin [extracellular space] + H2O [cytosol] => ADP [cytosol] + Cob(I)alamin [cytosol] + H+ [cytosol] + phosphate [cytosol]
   Genes: (457412.4.peg.1944 and 457412.4.peg.1945 and 457412.4.peg.1946) or (457412.4.peg.218 and 457412.4.peg.219 and 457412.4.peg.220)

21. Cob(II)alamin transport via ABC system
   ATP [cytosol] + Cob(II)alamin [extracellular space] + H2O [cytosol] => ADP [cytosol] + Cob(II)alamin [cytosol] + H+ [cytosol] + phosphate [cytosol]
   Genes: (457412.4.peg.1944 and 457412.4.peg.1945 and 457412.4.peg.1946) or (457412.4.peg.218 and 457412.4.peg.219 and 457412.4.peg.220)

22. cadmium transport out via ABC system, EC 3.6.3.3, 3.6.3.46
   ATP [cytosol] + Cadmium [cytosol] + H2O [cytosol] => ADP [cytosol] + Cadmium [extracellular space] + H+ [cytosol] + phosphate [cytosol]
   Genes: 457412.4.peg.1372 or 457412.4.peg.2741 or 457412.4.peg.449 or (457412.4.peg.534 and 457412.4.peg.764)

23. L-cysteinylglycine transport via ABC system
   ATP [cytosol] + L-cysteinylglycine [extracellular space] + H2O [cytosol] => ADP [cytosol] + L-cysteinylglycine [cytosol] + H+ [cytosol] + phosphate [cytosol]
   Genes: (457412.4.peg.2191 and 457412.4.peg.2195 and 457412.4.peg.2196) or (457412.4.peg.2493 and 457412.4.peg.2495 and 457412.4.peg.2496) or (457412.4.peg.2744 and 457412.4.peg.2748) or (457412.4.peg.3115 and 457412.4.peg.3117 and 457412.4.peg.3118 and 457412.4.peg.3119)

24. CO2 Transporter via Diffusion
   CO2 [extracellular space] <=> CO2 [cytosol]

25. cobalt transport in/out via permease (no H+)
   Co2+ [cytosol] <=> Co2+ [extracellular space]
   Genes: 457412.4.peg.1181

26. L-cysteine reversible transport via proton symport
   L-cysteine [extracellular space] + H+ [extracellular space] <=> L-cysteine [cytosol] + H+ [cytosol]

27. M-diaminopimelic acid ABC transport
   meso-2,6-Diaminoheptanedioate [extracellular space] + ATP [cytosol] + H2O [cytosol] => meso-2,6-Diaminoheptanedioate [cytosol] + ADP [cytosol] + H+ [cytosol] + phosphate [cytosol]

28. Dextrin uptake via ABC transporter
   ATP [cytosol] + Dextrin [extracellular space] + H2O [cytosol] => ADP [cytosol] + Dextrin [cytosol] + H+ [cytosol] + phosphate [cytosol]

29. Deoxyribose transport via ABC system
   ATP [cytosol] + 2-deoxy-D-ribose [extracellular space] + H2O [cytosol] => ADP [cytosol] + 2-deoxy-D-ribose [cytosol] + H+ [cytosol] + phosphate [cytosol]
   Genes: (457412.4.peg.1452 and 457412.4.peg.1563 and 457412.4.peg.1778) or (457412.4.peg.1562 and 457412.4.peg.1563 and 457412.4.peg.1564 and 457412.4.peg.1778) or (457412.4.peg.1563 and 457412.4.peg.1778 and 457412.4.peg.1796 and 457412.4.peg.1797) or (457412.4.peg.1563 and 457412.4.peg.1778 and 457412.4.peg.1843)

30. D-Lactate Transport via Proton Symport
   H+ [extracellular space] + (R)-lactate [extracellular space] <=> H+ [cytosol] + (R)-lactate [cytosol]

31. ethanesulfonate transport via ABC system
   ATP [cytosol] + ethanesulfonate [extracellular space] + H2O [cytosol] => ADP [cytosol] + ethanesulfonate [cytosol] + H+ [cytosol] + phosphate [cytosol]
   Genes: 457412.4.peg.485 or 457412.4.peg.566

32. Ethanol Reversible Transport
   ethanol [extracellular space] <=> ethanol [cytosol]

33. iron (II) transport via ABC system
   ATP [cytosol] + Fe2+ [extracellular space] + H2O [cytosol] => ADP [cytosol] + Fe2+ [cytosol] + H+ [cytosol] + phosphate [cytosol]
   Genes: 457412.4.peg.529 and 457412.4.peg.862

34. iron (III) transport via ABC system, EC 3.6.3.30
   ATP [cytosol] + Fe3+ [extracellular space] + H2O [cytosol] => ADP [cytosol] + Fe3+ [cytosol] + H+ [cytosol] + phosphate [cytosol]

35. formate transport in via proton symport
   Formate [extracellular space] + H+ [extracellular space] <=> Formate [cytosol] + H+ [cytosol]

36. D-fructose transport via PEP:Pyr PTS
   D-Fructose [extracellular space] + Phosphoenolpyruvate [cytosol] => D-Fructose 1-phosphate [cytosol] + pyruvate [cytosol]
   Genes: (457412.4.peg.1346 and 457412.4.peg.1347 and 457412.4.peg.201 and 457412.4.peg.2079 and 457412.4.peg.299 and 457412.4.peg.300 and 457412.4.peg.399) or (457412.4.peg.1346 and 457412.4.peg.1347 and 457412.4.peg.201 and 457412.4.peg.2079 and 457412.4.peg.300 and 457412.4.peg.399 and 457412.4.peg.400) or (457412.4.peg.1346 and 457412.4.peg.1347 and 457412.4.peg.2079 and 457412.4.peg.299 and 457412.4.peg.300 and 457412.4.peg.399 and 457412.4.peg.400) or (457412.4.peg.201 and 457412.4.peg.299 and 457412.4.peg.300) or (457412.4.peg.2079 and 457412.4.peg.299 and 457412.4.peg.300)

37. D-glucose transport via ABC system, EC 3.6.3.17
   ATP [cytosol] + D-glucose [extracellular space] + H2O [cytosol] => ADP [cytosol] + D-glucose [cytosol] + H+ [cytosol] + phosphate [cytosol]
   Genes: 457412.4.peg.1464 or (457412.4.peg.1752 and 457412.4.peg.2378) or 457412.4.peg.1788 or (457412.4.peg.2018 and 457412.4.peg.2020) or 457412.4.peg.2042 or 457412.4.peg.3365 or (457412.4.peg.993 and 457412.4.peg.994 and 457412.4.peg.995)

38. D-glucose transport via PEP:Pyr PTS
   D-glucose [extracellular space] + Phosphoenolpyruvate [cytosol] => D-Glucose 6-phosphate [cytosol] + pyruvate [cytosol]
   Genes: (457412.4.peg.1346 and 457412.4.peg.1347 and 457412.4.peg.201 and 457412.4.peg.2079 and 457412.4.peg.399 and 457412.4.peg.400) or (457412.4.peg.1346 and 457412.4.peg.1347 and 457412.4.peg.2079) or (457412.4.peg.1346 and 457412.4.peg.1347 and 457412.4.peg.2079 and 457412.4.peg.299 and 457412.4.peg.399) or (457412.4.peg.1347 and 457412.4.peg.2079) or 457412.4.peg.149 or (457412.4.peg.201 and 457412.4.peg.2079) or (457412.4.peg.201 and 457412.4.peg.2079 and 457412.4.peg.299) or 457412.4.peg.2079 or 457412.4.peg.2079 or (457412.4.peg.2079 and 457412.4.peg.299) or (457412.4.peg.2079 and 457412.4.peg.299 and 457412.4.peg.399 and 457412.4.peg.400) or 457412.4.peg.99

39. L-glutamine transport via ABC system, EC 3.6.3.21
   ATP [cytosol] + L-glutamine [extracellular space] + H2O [cytosol] => ADP [cytosol] + L-glutamine [cytosol] + H+ [cytosol] + phosphate [cytosol]
   Genes: 457412.4.peg.3396

40. L-glutamate transport via proton symport, reversible
   L-glutamate(1-) [extracellular space] + H+ [extracellular space] <=> L-glutamate(1-) [cytosol] + H+ [cytosol]
   Genes: 457412.4.peg.1239

41. Glycyl-L-asparagine transport via ABC system
   ATP [cytosol] + Glycyl-L-asparagine [extracellular space] + H2O [cytosol] => ADP [cytosol] + Glycyl-L-asparagine [cytosol] + H+ [cytosol] + phosphate [cytosol]
   Genes: (457412.4.peg.2191 and 457412.4.peg.2195 and 457412.4.peg.2196) or (457412.4.peg.2493 and 457412.4.peg.2495 and 457412.4.peg.2496) or (457412.4.peg.2744 and 457412.4.peg.2748) or (457412.4.peg.3115 and 457412.4.peg.3117 and 457412.4.peg.3118 and 457412.4.peg.3119)

42. Glycyl-L-aspartate transport via ABC system
   ATP [cytosol] + Glycyl-L-aspartate [extracellular space] + H2O [cytosol] => ADP [cytosol] + Glycyl-L-aspartate [cytosol] + H+ [cytosol] + phosphate [cytosol]
   Genes: (457412.4.peg.2191 and 457412.4.peg.2195 and 457412.4.peg.2196) or (457412.4.peg.2493 and 457412.4.peg.2495 and 457412.4.peg.2496) or (457412.4.peg.2744 and 457412.4.peg.2748) or (457412.4.peg.3115 and 457412.4.peg.3117 and 457412.4.peg.3118 and 457412.4.peg.3119)

43. Gly-Cys ABC transporter
   ATP [cytosol] + Gly-Cys [extracellular space] + H2O [cytosol] => ADP [cytosol] + Gly-Cys [cytosol] + H+ [cytosol] + phosphate [cytosol]
   Genes: (457412.4.peg.2191 and 457412.4.peg.2195 and 457412.4.peg.2196) or (457412.4.peg.2493 and 457412.4.peg.2495 and 457412.4.peg.2496) or (457412.4.peg.2744 and 457412.4.peg.2748) or (457412.4.peg.3115 and 457412.4.peg.3117 and 457412.4.peg.3118 and 457412.4.peg.3119)

44. Glycyl-L-glutamine transport via ABC system
   ATP [cytosol] + Glycyl-L-glutamine [extracellular space] + H2O [cytosol] => ADP [cytosol] + Glycyl-L-glutamine [cytosol] + H+ [cytosol] + phosphate [cytosol]
   Genes: (457412.4.peg.2191 and 457412.4.peg.2195 and 457412.4.peg.2196) or (457412.4.peg.2493 and 457412.4.peg.2495 and 457412.4.peg.2496) or (457412.4.peg.2744 and 457412.4.peg.2748) or (457412.4.peg.3115 and 457412.4.peg.3117 and 457412.4.peg.3118 and 457412.4.peg.3119)

45. Glycyl-L-glutamate transport via ABC system
   ATP [cytosol] + Glycyl-L-glutamate [extracellular space] + H2O [cytosol] => ADP [cytosol] + Glycyl-L-glutamate [cytosol] + H+ [cytosol] + phosphate [cytosol]
   Genes: (457412.4.peg.2191 and 457412.4.peg.2195 and 457412.4.peg.2196) or (457412.4.peg.2493 and 457412.4.peg.2495 and 457412.4.peg.2496) or (457412.4.peg.2744 and 457412.4.peg.2748) or (457412.4.peg.3115 and 457412.4.peg.3117 and 457412.4.peg.3118 and 457412.4.peg.3119)

46. Transport of Glycylleucine by the Apical Pept1 Amino Acid Transporters
   Glycylleucine [extracellular space] + H+ [extracellular space] => Glycylleucine [cytosol] + H+ [cytosol]
   Genes: (457412.4.peg.2191 and 457412.4.peg.2195 and 457412.4.peg.2196) or (457412.4.peg.2493 and 457412.4.peg.2495 and 457412.4.peg.2496) or (457412.4.peg.2744 and 457412.4.peg.2748) or (457412.4.peg.3115 and 457412.4.peg.3117 and 457412.4.peg.3118 and 457412.4.peg.3119)

47. Glycyl-L-methionine transport via ABC system
   ATP [cytosol] + Glycyl-L-methionine [extracellular space] + H2O [cytosol] => ADP [cytosol] + Glycyl-L-methionine [cytosol] + H+ [cytosol] + phosphate [cytosol]
   Genes: (457412.4.peg.2191 and 457412.4.peg.2195 and 457412.4.peg.2196) or (457412.4.peg.2493 and 457412.4.peg.2495 and 457412.4.peg.2496) or (457412.4.peg.2744 and 457412.4.peg.2748) or (457412.4.peg.3115 and 457412.4.peg.3117 and 457412.4.peg.3118 and 457412.4.peg.3119)

48. Glycyl-L-phenylalanine transport via ABC system
   ATP [cytosol] + Glycylphenylalanine [extracellular space] + H2O [cytosol] => ADP [cytosol] + Glycylphenylalanine [cytosol] + H+ [cytosol] + phosphate [cytosol]
   Genes: (457412.4.peg.2191 and 457412.4.peg.2195 and 457412.4.peg.2196) or (457412.4.peg.2493 and 457412.4.peg.2495 and 457412.4.peg.2496) or (457412.4.peg.2744 and 457412.4.peg.2748) or (457412.4.peg.3115 and 457412.4.peg.3117 and 457412.4.peg.3118 and 457412.4.peg.3119)

49. Glycyl-L-proline transport via ABC system
   ATP [cytosol] + Glycylproline [extracellular space] + H2O [cytosol] => ADP [cytosol] + Glycylproline [cytosol] + H+ [cytosol] + phosphate [cytosol]
   Genes: (457412.4.peg.2191 and 457412.4.peg.2195 and 457412.4.peg.2196) or (457412.4.peg.2493 and 457412.4.peg.2495 and 457412.4.peg.2496) or (457412.4.peg.2744 and 457412.4.peg.2748) or (457412.4.peg.3115 and 457412.4.peg.3117 and 457412.4.peg.3118 and 457412.4.peg.3119)

50. Glycyl-L-tyrosine transport via ABC system
   ATP [cytosol] + Glycyl-L-tyrosine [extracellular space] + H2O [cytosol] => ADP [cytosol] + Glycyl-L-tyrosine [cytosol] + H+ [cytosol] + phosphate [cytosol]
   Genes: (457412.4.peg.2191 and 457412.4.peg.2195 and 457412.4.peg.2196) or (457412.4.peg.2493 and 457412.4.peg.2495 and 457412.4.peg.2496) or (457412.4.peg.2744 and 457412.4.peg.2748) or (457412.4.peg.3115 and 457412.4.peg.3117 and 457412.4.peg.3118 and 457412.4.peg.3119)

51. Glycine Reversible Transport via Proton Symport
   Glycine [extracellular space] + H+ [extracellular space] <=> Glycine [cytosol] + H+ [cytosol]

52. H2O Transport via Diffusion
   H2O [extracellular space] <=> H2O [cytosol]

53. hexanesulfonate transport via ABC system
   ATP [cytosol] + H2O [cytosol] + hexanesulfonate [extracellular space] => ADP [cytosol] + H+ [cytosol] + hexanesulfonate [cytosol] + phosphate [cytosol]
   Genes: 457412.4.peg.485 or 457412.4.peg.566

54. Mercury (Hg+2) ABC transporter
   ATP [cytosol] + H2O [cytosol] + Hg2+ [cytosol] => ADP [cytosol] + H+ [cytosol] + Hg2+ [extracellular space] + phosphate [cytosol]
   Genes: 457412.4.peg.1372 or 457412.4.peg.2741 or 457412.4.peg.449 or (457412.4.peg.534 and 457412.4.peg.764)

55. L-histidine reversible transport via proton symport
   H+ [extracellular space] + L-histidine [extracellular space] <=> H+ [cytosol] + L-histidine [cytosol]

56. Hypoxanthine Transport
   Hypoxanthine [extracellular space] <=> Hypoxanthine [cytosol]
   Genes: 457412.4.peg.2137

57. L-isoleucine transport via ABC system
   ATP [cytosol] + H2O [cytosol] + L-isoleucine [extracellular space] => ADP [cytosol] + H+ [cytosol] + L-isoleucine [cytosol] + phosphate [cytosol]
   Genes: 457412.4.peg.2349 and 457412.4.peg.2350 and 457412.4.peg.2351 and 457412.4.peg.2352 and 457412.4.peg.2353

58. isethionate transport via ABC system
   ATP [cytosol] + H2O [cytosol] + Isethionic acid [extracellular space] => ADP [cytosol] + H+ [cytosol] + Isethionic acid [cytosol] + phosphate [cytosol]
   Genes: 457412.4.peg.485 or 457412.4.peg.566

59. potassium proton antiporter
   H+ [extracellular space] + potassium [cytosol] <=> H+ [cytosol] + potassium [extracellular space]
   Genes: (457412.4.peg.1195 and 457412.4.peg.1196) or (457412.4.peg.3129 and 457412.4.peg.3130) or (457412.4.peg.735 and 457412.4.peg.736)

60. L-cysteate transport via ABC system
   L-cysteate(1-) [extracellular space] + ATP [cytosol] + H2O [cytosol] => L-cysteate(1-) [cytosol] + ADP [cytosol] + H+ [cytosol] + phosphate [cytosol]
   Genes: 457412.4.peg.485 or 457412.4.peg.566

61. L-leucine transport via ABC system
   ATP [cytosol] + H2O [cytosol] + L-leucine [extracellular space] => ADP [cytosol] + H+ [cytosol] + L-leucine [cytosol] + phosphate [cytosol]
   Genes: 457412.4.peg.2349 and 457412.4.peg.2350 and 457412.4.peg.2351 and 457412.4.peg.2352 and 457412.4.peg.2353

62. L-lysine reversible transport via proton symport
   H+ [extracellular space] + L-lysinium(1+) [extracellular space] <=> H+ [cytosol] + L-lysinium(1+) [cytosol]

63. L-Lactate Reversible Transport via Proton Symport
   H+ [extracellular space] + (S)-lactate [extracellular space] <=> H+ [cytosol] + (S)-lactate [cytosol]

64. maltohexaose transport via ABC system
   ATP [cytosol] + H2O [cytosol] + Maltohexaose [extracellular space] => ADP [cytosol] + H+ [cytosol] + Maltohexaose [cytosol] + phosphate [cytosol]
   Genes: 457412.4.peg.1573 or (457412.4.peg.1722 and 457412.4.peg.1723) or 457412.4.peg.2694

65. Maltotriose transport via ABC system, EC 3.6.3
   ATP [cytosol] + H2O [cytosol] + maltotriose [extracellular space] => ADP [cytosol] + H+ [cytosol] + maltotriose [cytosol] + phosphate [cytosol]
   Genes: (457412.4.peg.1573 and 457412.4.peg.1722 and 457412.4.peg.1723) or (457412.4.peg.1723 and 457412.4.peg.2694)

66. maltose transport via ABC system, EC 3.6.3.19
   ATP [cytosol] + H2O [cytosol] + Maltose [extracellular space] => ADP [cytosol] + H+ [cytosol] + Maltose [cytosol] + phosphate [cytosol]
   Genes: 457412.4.peg.1464 or (457412.4.peg.1573 and 457412.4.peg.1722 and 457412.4.peg.1723 and 457412.4.peg.2694 and 457412.4.peg.993 and 457412.4.peg.994 and 457412.4.peg.995) or (457412.4.peg.1752 and 457412.4.peg.2378) or 457412.4.peg.1788 or (457412.4.peg.2018 and 457412.4.peg.2020) or 457412.4.peg.2042 or 457412.4.peg.3365

67. maltose transport via PEP:Pyr PTS
   Maltose [extracellular space] + Phosphoenolpyruvate [cytosol] => Maltose 6-phosphate [cytosol] + pyruvate [cytosol]
   Genes: 457412.4.peg.149 or 457412.4.peg.99

68. D-mannose transport via PEP:Pyr PTS
   D-Mannose [extracellular space] + Phosphoenolpyruvate [cytosol] => D-Mannose 6-phosphate [cytosol] + pyruvate [cytosol]
   Genes: (457412.4.peg.1346 and 457412.4.peg.1347 and 457412.4.peg.1348 and 457412.4.peg.1349 and 457412.4.peg.1350 and 457412.4.peg.201 and 457412.4.peg.2079 and 457412.4.peg.299 and 457412.4.peg.399 and 457412.4.peg.400) or (457412.4.peg.1346 and 457412.4.peg.1347 and 457412.4.peg.1349 and 457412.4.peg.1350) or (457412.4.peg.1346 and 457412.4.peg.1347 and 457412.4.peg.1349 and 457412.4.peg.1350 and 457412.4.peg.2079 and 457412.4.peg.299 and 457412.4.peg.399 and 457412.4.peg.400) or (457412.4.peg.1347 and 457412.4.peg.1349 and 457412.4.peg.1350 and 457412.4.peg.2079)

69. L-methionyl-L-alanine transport via ABC system
   ATP [cytosol] + H2O [cytosol] + L-methionyl-L-alanine [extracellular space] => ADP [cytosol] + H+ [cytosol] + L-methionyl-L-alanine [cytosol] + phosphate [cytosol]
   Genes: (457412.4.peg.2191 and 457412.4.peg.2195 and 457412.4.peg.2196) or (457412.4.peg.2493 and 457412.4.peg.2495 and 457412.4.peg.2496) or (457412.4.peg.2744 and 457412.4.peg.2748) or (457412.4.peg.3115 and 457412.4.peg.3117 and 457412.4.peg.3118 and 457412.4.peg.3119)

70. D-methionine transport via ABC system
   ATP [cytosol] + H2O [cytosol] + D-Methionine [extracellular space] => ADP [cytosol] + H+ [cytosol] + D-Methionine [cytosol] + phosphate [cytosol]
   Genes: 457412.4.peg.2846 and 457412.4.peg.2847

71. L-methionine S-oxide transport via ABC system
   ATP [cytosol] + H2O [cytosol] + L-Methionine Sulfoxide [extracellular space] => ADP [cytosol] + H+ [cytosol] + L-Methionine Sulfoxide [cytosol] + phosphate [cytosol]
   Genes: 457412.4.peg.2846 and 457412.4.peg.2847

72. L-methionine R-oxide transport via ABC system
   ATP [cytosol] + H2O [cytosol] + L-methionine-R-sulfoxide [extracellular space] => ADP [cytosol] + H+ [cytosol] + L-methionine-R-sulfoxide [cytosol] + phosphate [cytosol]
   Genes: 457412.4.peg.2846 and 457412.4.peg.2847

73. L-methionine transport via ABC system
   ATP [cytosol] + H2O [cytosol] + L-methionine [extracellular space] => ADP [cytosol] + H+ [cytosol] + L-methionine [cytosol] + phosphate [cytosol]
   Genes: 457412.4.peg.2846 and 457412.4.peg.2847

74. manganese transport via ABC system, EC 3.6.3.35
   ATP [cytosol] + H2O [cytosol] + Mn2+ [extracellular space] => ADP [cytosol] + H+ [cytosol] + Mn2+ [cytosol] + phosphate [cytosol]

75. MOPS transport via ABC system
   ATP [cytosol] + H2O [cytosol] + 3-(n-Morpholino)Propanesulfonic Acid [extracellular space] => ADP [cytosol] + H+ [cytosol] + 3-(n-Morpholino)Propanesulfonic Acid [cytosol] + phosphate [cytosol]
   Genes: 457412.4.peg.485 or 457412.4.peg.566

76. methanesulfonate transport via ABC system (periplasm)
   ATP [cytosol] + H2O [cytosol] + methanesulfonate [extracellular space] => ADP [cytosol] + H+ [cytosol] + methanesulfonate [cytosol] + phosphate [cytosol]
   Genes: 457412.4.peg.485 or 457412.4.peg.566

77. Nicotinic acid transport by proton symport reversible
   H+ [cytosol] + Nicotinate [cytosol] <=> H+ [extracellular space] + Nicotinate [extracellular space]

78. Sodium Proton Antiporter (H:Na Is 1:1)
   H+ [extracellular space] + Sodium [cytosol] <=> H+ [cytosol] + Sodium [extracellular space]
   Genes: 457412.4.peg.113 or 457412.4.peg.113

79. Transport of Ammonium ion
   Ammonium [extracellular space] <=> Ammonium [cytosol]
   Genes: 457412.4.peg.1297

80. nitrite transport in via proton symport, reversible
   H+ [extracellular space] + Nitrite [extracellular space] <=> H+ [cytosol] + Nitrite [cytosol]
   Genes: 457412.4.peg.2977

81. nitrate transport via ABC system
   ATP [cytosol] + H2O [cytosol] + Nitrate [extracellular space] => ADP [cytosol] + H+ [cytosol] + Nitrate [cytosol] + phosphate [cytosol]
   Genes: 457412.4.peg.486

82. O2 Transport (Diffusion)
   O2 [extracellular space] <=> O2 [cytosol]

83. Lead (Pb+2) ABC transporter
   ATP [cytosol] + H2O [cytosol] + Lead [cytosol] => ADP [cytosol] + H+ [cytosol] + Lead [extracellular space] + phosphate [cytosol]
   Genes: 457412.4.peg.1372 or 457412.4.peg.2741 or 457412.4.peg.449 or (457412.4.peg.534 and 457412.4.peg.764)

84. L-phenylalanine reversible transport via proton symport
   H+ [extracellular space] + L-phenylalanine [extracellular space] <=> H+ [cytosol] + L-phenylalanine [cytosol]

85. phosphate transport via ABC system, EC 3.6.3.27
   ATP [cytosol] + H2O [cytosol] + phosphate [extracellular space] => ADP [cytosol] + H+ [cytosol] + 2 phosphate [cytosol]
   Genes: 457412.4.peg.1469 and 457412.4.peg.1470 and 457412.4.peg.1471 and 457412.4.peg.1472

86. PIt7ir
   3 Sodium [extracellular space] + phosphate [extracellular space] => 3 Sodium [cytosol] + phosphate [cytosol]
   Genes: 457412.4.peg.1939 or 457412.4.peg.2153

87. Pantothenate sodium symporter
   Sodium [extracellular space] + (R)-Pantothenate [extracellular space] => Sodium [cytosol] + (R)-Pantothenate [cytosol]
   Genes: 457412.4.peg.1314

88. proline transporter
   Sodium [extracellular space] + L-proline [extracellular space] <=> Sodium [cytosol] + L-proline [cytosol]
   Genes: 457412.4.peg.3015

89. Putrescine-ABC transport, EC 3.6.3.31
   ATP [cytosol] + H2O [cytosol] + Putrescine [extracellular space] => ADP [cytosol] + H+ [cytosol] + phosphate [cytosol] + Putrescine [cytosol]
   Genes: 457412.4.peg.202 and 457412.4.peg.203 and 457412.4.peg.204 and 457412.4.peg.205 and 457412.4.peg.206 and 457412.4.peg.207 and 457412.4.peg.208

90. Transport of Pyridoxal
   Pyridoxal [extracellular space] <=> Pyridoxal [cytosol]

91. riboflavin transport in via proton symport reversible
   H+ [extracellular space] + Riboflavin [extracellular space] <=> H+ [cytosol] + Riboflavin [cytosol]
   Genes: 457412.4.peg.2223

92. salicin transport via PEP:Pyr PTS
   Phosphoenolpyruvate [cytosol] + Salicin [extracellular space] => pyruvate [cytosol] + Salicin 6-phosphate [cytosol]
   Genes: (457412.4.peg.1346 and 457412.4.peg.1347 and 457412.4.peg.1743) or (457412.4.peg.1346 and 457412.4.peg.1347 and 457412.4.peg.1743 and 457412.4.peg.201 and 457412.4.peg.2079 and 457412.4.peg.399 and 457412.4.peg.400) or (457412.4.peg.1346 and 457412.4.peg.1347 and 457412.4.peg.1743 and 457412.4.peg.2079 and 457412.4.peg.299 and 457412.4.peg.399) or (457412.4.peg.1347 and 457412.4.peg.1743 and 457412.4.peg.2079) or (457412.4.peg.1743 and 457412.4.peg.201 and 457412.4.peg.2079) or (457412.4.peg.1743 and 457412.4.peg.201 and 457412.4.peg.299) or (457412.4.peg.1743 and 457412.4.peg.2079) or (457412.4.peg.1743 and 457412.4.peg.2079 and 457412.4.peg.299) or (457412.4.peg.1743 and 457412.4.peg.299 and 457412.4.peg.399 and 457412.4.peg.400)

93. L-serine reversible transport via proton symport
   H+ [extracellular space] + L-serine [extracellular space] <=> H+ [cytosol] + L-serine [cytosol]

94. spermidine transport via ABC system, EC 3.6.3.31
   ATP [cytosol] + H2O [cytosol] + Spermidine [extracellular space] => ADP [cytosol] + H+ [cytosol] + phosphate [cytosol] + Spermidine [cytosol]
   Genes: 457412.4.peg.202 and 457412.4.peg.203 and 457412.4.peg.204 and 457412.4.peg.205 and 457412.4.peg.206 and 457412.4.peg.207 and 457412.4.peg.208

95. succinate transport via proton symport
   H+ [extracellular space] + Succinate [extracellular space] <=> H+ [cytosol] + Succinate [cytosol]

96. sucrose transport via PEP:Pyr PTS
   Phosphoenolpyruvate [cytosol] + Sucrose [extracellular space] => pyruvate [cytosol] + Sucrose 6-phosphate [cytosol]
   Genes: (457412.4.peg.1346 and 457412.4.peg.1347 and 457412.4.peg.201 and 457412.4.peg.2079 and 457412.4.peg.3157 and 457412.4.peg.399 and 457412.4.peg.400) or (457412.4.peg.1346 and 457412.4.peg.1347 and 457412.4.peg.2079 and 457412.4.peg.299 and 457412.4.peg.3157 and 457412.4.peg.399) or (457412.4.peg.1346 and 457412.4.peg.1347 and 457412.4.peg.3157) or (457412.4.peg.1347 and 457412.4.peg.2079 and 457412.4.peg.3157) or (457412.4.peg.201 and 457412.4.peg.2079 and 457412.4.peg.3157) or (457412.4.peg.201 and 457412.4.peg.299 and 457412.4.peg.3157) or (457412.4.peg.2079 and 457412.4.peg.299 and 457412.4.peg.3157) or (457412.4.peg.2079 and 457412.4.peg.3157) or (457412.4.peg.299 and 457412.4.peg.3157 and 457412.4.peg.399 and 457412.4.peg.400)

97. sulfoacetate transport via ABC system
   ATP [cytosol] + H2O [cytosol] + sulfoacetate [extracellular space] => ADP [cytosol] + H+ [cytosol] + phosphate [cytosol] + sulfoacetate [cytosol]
   Genes: 457412.4.peg.485 or 457412.4.peg.566

98. taurine transport via ABC system, EC 3.6.3.36
   ATP [cytosol] + H2O [cytosol] + Taurine [extracellular space] => ADP [cytosol] + H+ [cytosol] + phosphate [cytosol] + Taurine [cytosol]
   Genes: (457412.4.peg.485 and 457412.4.peg.486) or 457412.4.peg.566

99. L-threonine reversible transport via proton symport
   H+ [extracellular space] + L-threonine [extracellular space] <=> H+ [cytosol] + L-threonine [cytosol]

100. thiosulfate transport via ABC system, EC 3.6.3.25
   ATP [cytosol] + H2O [cytosol] + thiosulfate(2-) [extracellular space] => ADP [cytosol] + H+ [cytosol] + phosphate [cytosol] + thiosulfate(2-) [cytosol]
   Genes: 457412.4.peg.1555 and 457412.4.peg.1558

101. L-tyrosine reversible transport via proton symport
   H+ [extracellular space] + L-tyrosine [extracellular space] <=> H+ [cytosol] + L-tyrosine [cytosol]

102. Urea Transport via Facilitate Diffusion
   Urea [extracellular space] <=> Urea [cytosol]
   Genes: 457412.4.peg.1484

103. L-valine transport via ABC system
   ATP [cytosol] + H2O [cytosol] + L-valine [extracellular space] => ADP [cytosol] + H+ [cytosol] + phosphate [cytosol] + L-valine [cytosol]
   Genes: 457412.4.peg.2349 and 457412.4.peg.2350 and 457412.4.peg.2351 and 457412.4.peg.2352 and 457412.4.peg.2353

104. xanthine transport in via proton symport
   H+ [extracellular space] + Xanthine [extracellular space] => H+ [cytosol] + Xanthine [cytosol]
   Genes: 457412.4.peg.3185

105. D-xylose transport via ABC system
   ATP [cytosol] + H2O [cytosol] + aldehydo-D-xylose [extracellular space] => ADP [cytosol] + H+ [cytosol] + phosphate [cytosol] + aldehydo-D-xylose [cytosol]
   Genes: 457412.4.peg.2364

106. D-Xylose Reversible Transport
   aldehydo-D-xylose [extracellular space] <=> aldehydo-D-xylose [cytosol]
   Genes: 457412.4.peg.311

107. zinc transport via ABC system, EC 3.6.3.5
   ATP [cytosol] + H2O [cytosol] + Zinc [extracellular space] => ADP [cytosol] + H+ [cytosol] + phosphate [cytosol] + Zinc [cytosol]
   Genes: 457412.4.peg.484

108. Major Facilitator (Mfs) Tcdb:2.A.18.6.3
   L-glutamate(1-) [extracellular space] + Sodium [extracellular space] => L-glutamate(1-) [cytosol] + Sodium [cytosol]
   Genes: 457412.4.peg.1239 or 457412.4.peg.1592

109. Major Facilitator(MFS) TCDB:2.A.1.14.6
   Chloride [extracellular space] <=> Chloride [cytosol]
   Genes: 457412.4.peg.1159

110. Copper transport via ABC system, EC 3.6.3.4
   ATP [cytosol] + Cu2+ [extracellular space] + H2O [cytosol] => ADP [cytosol] + Cu2+ [cytosol] + H+ [cytosol] + phosphate [cytosol]
   Genes: 457412.4.peg.1372 or 457412.4.peg.2741 or 457412.4.peg.449 or (457412.4.peg.534 and 457412.4.peg.764)

111. Copper export via ATPase, EC 3.6.3, 3.6.3.4
   ATP [cytosol] + Cu2+ [cytosol] + H2O [cytosol] => ADP [cytosol] + Cu2+ [extracellular space] + H+ [cytosol] + phosphate [cytosol]
   Genes: 457412.4.peg.1372 or 457412.4.peg.2741 or 457412.4.peg.449 or (457412.4.peg.534 and 457412.4.peg.764)

112. magnesium transport via ABC system, EC 3.6.3.2
   ATP [cytosol] + H2O [cytosol] + magnesium [extracellular space] => ADP [cytosol] + H+ [cytosol] + magnesium [cytosol] + phosphate [cytosol]

113. magnesium transport in/out via permease (no H+)
   magnesium [cytosol] <=> magnesium [extracellular space]
   Genes: 457412.4.peg.1181 or 457412.4.peg.2500

114. D-ribose transport out via ABC system
   ATP [cytosol] + H2O [cytosol] + D-ribose [cytosol] => ADP [cytosol] + H+ [cytosol] + phosphate [cytosol] + D-ribose [extracellular space]
   Genes: (457412.4.peg.1452 and 457412.4.peg.1563 and 457412.4.peg.1778) or (457412.4.peg.1562 and 457412.4.peg.1563 and 457412.4.peg.1564 and 457412.4.peg.1778) or (457412.4.peg.1563 and 457412.4.peg.1778 and 457412.4.peg.1796 and 457412.4.peg.1797) or (457412.4.peg.1563 and 457412.4.peg.1778 and 457412.4.peg.1843)

115. D-ribose transport via ABC system, EC 3.6.3.17
   ATP [cytosol] + H2O [cytosol] + D-ribose [extracellular space] => ADP [cytosol] + H+ [cytosol] + phosphate [cytosol] + D-ribose [cytosol]
   Genes: (457412.4.peg.1452 and 457412.4.peg.1563 and 457412.4.peg.1778) or (457412.4.peg.1562 and 457412.4.peg.1563 and 457412.4.peg.1564 and 457412.4.peg.1778) or (457412.4.peg.1563 and 457412.4.peg.1778 and 457412.4.peg.1796 and 457412.4.peg.1797) or (457412.4.peg.1563 and 457412.4.peg.1778 and 457412.4.peg.1843)

116. sulfate transport in via proton symport
   H+ [extracellular space] + sulfate [extracellular space] <=> H+ [cytosol] + sulfate [cytosol]
   Genes: 457412.4.peg.2876

117. Active Transport
   ATP [cytosol] + H2O [cytosol] + sulfate [cytosol] => ADP [cytosol] + H+ [cytosol] + phosphate [cytosol] + sulfate [extracellular space]
   Genes: 457412.4.peg.1555 and 457412.4.peg.1556 and 457412.4.peg.1557 and 457412.4.peg.1558

Genes: 457412.4.peg.1944, 457412.4.peg.1945, 457412.4.peg.1946, 457412.4.peg.218, 457412.4.peg.219, 457412.4.peg.220, 457412.4.peg.2191, 457412.4.peg.2195, 457412.4.peg.2196, 457412.4.peg.2493, 457412.4.peg.2495, 457412.4.peg.2496, 457412.4.peg.2744, 457412.4.peg.2748, 457412.4.peg.3115, 457412.4.peg.3117, 457412.4.peg.3118, 457412.4.peg.3119, 457412.4.peg.1346, 457412.4.peg.1347, 457412.4.peg.1743, 457412.4.peg.201, 457412.4.peg.2079, 457412.4.peg.399, 457412.4.peg.400, 457412.4.peg.299, 457412.4.peg.1464, 457412.4.peg.1752, 457412.4.peg.2378, 457412.4.peg.1788, 457412.4.peg.2018, 457412.4.peg.2020, 457412.4.peg.2042, 457412.4.peg.2365, 457412.4.peg.2366, 457412.4.peg.2367, 457412.4.peg.3365, 457412.4.peg.993, 457412.4.peg.994, 457412.4.peg.995, 457412.4.peg.2215, 457412.4.peg.2247, 457412.4.peg.3404, 457412.4.peg.485, 457412.4.peg.566, 457412.4.peg.1372, 457412.4.peg.2741, 457412.4.peg.449, 457412.4.peg.534, 457412.4.peg.764, 457412.4.peg.1181, 457412.4.peg.1452, 457412.4.peg.1563, 457412.4.peg.1778, 457412.4.peg.1562, 457412.4.peg.1564, 457412.4.peg.1796, 457412.4.peg.1797, 457412.4.peg.1843, 457412.4.peg.529, 457412.4.peg.862, 457412.4.peg.300, 457412.4.peg.149, 457412.4.peg.99, 457412.4.peg.3396, 457412.4.peg.1239, 457412.4.peg.2137, 457412.4.peg.2349, 457412.4.peg.2350, 457412.4.peg.2351, 457412.4.peg.2352, 457412.4.peg.2353, 457412.4.peg.1195, 457412.4.peg.1196, 457412.4.peg.3129, 457412.4.peg.3130, 457412.4.peg.735, 457412.4.peg.736, 457412.4.peg.1573, 457412.4.peg.1722, 457412.4.peg.1723, 457412.4.peg.2694, 457412.4.peg.1348, 457412.4.peg.1349, 457412.4.peg.1350, 457412.4.peg.2846, 457412.4.peg.2847, 457412.4.peg.2500, 457412.4.peg.113, 457412.4.peg.1297, 457412.4.peg.2977, 457412.4.peg.486, 457412.4.peg.1469, 457412.4.peg.1470, 457412.4.peg.1471, 457412.4.peg.1472, 457412.4.peg.1939, 457412.4.peg.2153, 457412.4.peg.1314, 457412.4.peg.3015, 457412.4.peg.202, 457412.4.peg.203, 457412.4.peg.204, 457412.4.peg.205, 457412.4.peg.206, 457412.4.peg.207, 457412.4.peg.208, 457412.4.peg.2223, 457412.4.peg.2876, 457412.4.peg.3157, 457412.4.peg.1555, 457412.4.peg.1558, 457412.4.peg.1484, 457412.4.peg.3185, 457412.4.peg.2364, 457412.4.peg.311, 457412.4.peg.484, 457412.4.peg.1592, 457412.4.peg.1556, 457412.4.peg.1557, 457412.4.peg.1159

Subsystem: Transport, extracellular